# Biosynthesis of secondary metabolites - Mycobacteroides abscessus ATCC 19977 (part 1 of 3)
KEGG pathway mab01110
Organism: Mycobacteroides abscessus ATCC 19977 (Prokaryotes > Bacteria > Actinomycetota > Mycobacteroides)
Derived from the reference map by orthology, which does not show that the pathway is active here.
Class: Pathway map

## Valine/isoleucine biosynthesis, pyruvate => valine / 2-oxobutanoate => isoleucine (module M00019, complete in this genome)
1. Pyruvate <=> (S)-2-Acetolactate. (S)-2-Acetolactate + CO2 <=> 2 Pyruvate (R00226, EC 2.2.1.6). Catalysed by acetolactate synthase I/II/III large subunit: MAB_2165, MAB_3323c, MAB_3470c; acetolactate synthase I/III small subunit: MAB_3322c.
2. (S)-2-Acetolactate <=> 3-Hydroxy-3-methyl-2-oxobutanoic acid (R05071, EC 1.1.1.86). Catalysed by ketol-acid reductoisomerase: MAB_3321c.
3. 3-Hydroxy-3-methyl-2-oxobutanoic acid <=> (R)-2,3-Dihydroxy-3-methylbutanoate. (R)-2,3-Dihydroxy-3-methylbutanoate + NADP+ <=> 3-Hydroxy-3-methyl-2-oxobutanoic acid + NADPH + H+ (R04440, EC 1.1.1.86). Catalysed by ketol-acid reductoisomerase: MAB_3321c.
- Alternative to steps 2-3: (S)-2-Acetolactate => (R)-2,3-Dihydroxy-3-methylbutanoate. (R)-2,3-Dihydroxy-3-methylbutanoate + NADP+ <=> (S)-2-Acetolactate + NADPH + H+ (R04439, EC 1.1.1.86). Catalysed by ketol-acid reductoisomerase: MAB_3321c.
4. (R)-2,3-Dihydroxy-3-methylbutanoate <=> 3-Methyl-2-oxobutanoic acid. (R)-2,3-Dihydroxy-3-methylbutanoate <=> 3-Methyl-2-oxobutanoic acid + H2O (R04441, EC 4.2.1.9). Catalysed by dihydroxy-acid dehydratase: MAB_4545, MAB_4640c.
5. 3-Methyl-2-oxobutanoic acid <=> L-Valine. L-Valine + 2-Oxoglutarate <=> 3-Methyl-2-oxobutanoic acid + L-Glutamate (R01214, EC 2.6.1.42). Catalysed by branched-chain amino acid aminotransferase: MAB_1950.
6. New starting compound: 2-Oxobutanoate <=> (S)-2-Aceto-2-hydroxybutanoate. Pyruvate + 2-Oxobutanoate <=> (S)-2-Aceto-2-hydroxybutanoate + CO2 (R08648, EC 2.2.1.6). Catalysed by acetolactate synthase I/II/III large subunit: MAB_2165, MAB_3323c, MAB_3470c; acetolactate synthase I/III small subunit: MAB_3322c.
7. (S)-2-Aceto-2-hydroxybutanoate <=> (R)-3-Hydroxy-3-methyl-2-oxopentanoate (R05069, EC 1.1.1.86). Catalysed by ketol-acid reductoisomerase: MAB_3321c.
8. (R)-3-Hydroxy-3-methyl-2-oxopentanoate <=> (R)-2,3-Dihydroxy-3-methylpentanoate. (R)-2,3-Dihydroxy-3-methylpentanoate + NADP+ <=> (R)-3-Hydroxy-3-methyl-2-oxopentanoate + NADPH + H+ (R05068, EC 1.1.1.86). Catalysed by ketol-acid reductoisomerase: MAB_3321c.
9. (R)-2,3-Dihydroxy-3-methylpentanoate <=> (S)-3-Methyl-2-oxopentanoic acid. (R)-2,3-Dihydroxy-3-methylpentanoate <=> (S)-3-Methyl-2-oxopentanoic acid + H2O (R05070, EC 4.2.1.9). Catalysed by dihydroxy-acid dehydratase: MAB_4545, MAB_4640c.
10. (S)-3-Methyl-2-oxopentanoic acid <=> L-Isoleucine. L-Isoleucine + 2-Oxoglutarate <=> (S)-3-Methyl-2-oxopentanoic acid + L-Glutamate (R02199, EC 2.6.1.42). Catalysed by branched-chain amino acid aminotransferase: MAB_1950.

## Histidine biosynthesis, PRPP => histidine (module M00026, complete in this genome)
1. 5-Phospho-alpha-D-ribose 1-diphosphate <=> 1-(5-Phospho-D-ribosyl)-ATP. 1-(5-Phospho-D-ribosyl)-ATP + Diphosphate <=> ATP + 5-Phospho-alpha-D-ribose 1-diphosphate (R01071, EC 2.4.2.17). Catalysed by ATP phosphoribosyltransferase: MAB_2132.
2. 1-(5-Phospho-D-ribosyl)-ATP <=> Phosphoribosyl-AMP. 1-(5-Phospho-D-ribosyl)-ATP + H2O <=> Phosphoribosyl-AMP + Diphosphate (R04035, EC 3.6.1.31). Catalysed by phosphoribosyl-ATP pyrophosphohydrolase: MAB_2131.
3. Phosphoribosyl-AMP <=> 5-(5-Phospho-D-ribosylaminoformimino)-1-(5-phosphoribosyl)-imidazole-4-carboxamide. Phosphoribosyl-AMP + H2O <=> 5-(5-Phospho-D-ribosylaminoformimino)-1-(5-phosphoribosyl)-imidazole-4-carboxamide (R04037, EC 3.5.4.19). Catalysed by phosphoribosyl-AMP cyclohydrolase: MAB_2663c.
4. 5-(5-Phospho-D-ribosylaminoformimino)-1-(5-phosphoribosyl)-imidazole-4-carboxamide <=> N-(5'-Phospho-D-1'-ribulosylformimino)-5-amino-1-(5''-phospho-D-ribosyl)-4-imidazolecarboxamide (R04640, EC 5.3.1.16). Catalysed by phosphoribosyl isomerase A: MAB_2666c.
5. N-(5'-Phospho-D-1'-ribulosylformimino)-5-amino-1-(5''-phospho-D-ribosyl)-4-imidazolecarboxamide <=> D-erythro-1-(Imidazol-4-yl)glycerol 3-phosphate. N-(5'-Phospho-D-1'-ribulosylformimino)-5-amino-1-(5''-phospho-D-ribosyl)-4-imidazolecarboxamide + L-Glutamine <=> D-erythro-1-(Imidazol-4-yl)glycerol 3-phosphate + 1-(5'-Phosphoribosyl)-5-amino-4-imidazolecarboxamide + L-Glutamate (R04558, EC 4.3.2.10). Catalysed by imidazole glycerol-phosphate synthase subunit HisF: MAB_2664c; imidazole glycerol-phosphate synthase subunit HisH: MAB_2667c.
6. D-erythro-1-(Imidazol-4-yl)glycerol 3-phosphate <=> 3-(Imidazol-4-yl)-2-oxopropyl phosphate. D-erythro-1-(Imidazol-4-yl)glycerol 3-phosphate <=> 3-(Imidazol-4-yl)-2-oxopropyl phosphate + H2O (R03457, EC 4.2.1.19). Catalysed by imidazoleglycerol-phosphate dehydratase: MAB_2668c.
7. 3-(Imidazol-4-yl)-2-oxopropyl phosphate <=> L-Histidinol phosphate. L-Histidinol phosphate + 2-Oxoglutarate <=> 3-(Imidazol-4-yl)-2-oxopropyl phosphate + L-Glutamate (R03243, EC 2.6.1.9). Catalysed by histidinol-phosphate aminotransferase: MAB_0220c, MAB_1902, MAB_2168, MAB_2669c.
8. L-Histidinol phosphate <=> L-Histidinol. L-Histidinol phosphate + H2O <=> L-Histidinol + Orthophosphate (R03013, EC 3.1.3.15). Catalysed by histidinol-phosphatase: MAB_3485.
9. L-Histidinol <=> L-Histidinal. L-Histidinol + NAD+ <=> L-Histidinal + NADH + H+ (R03012, EC 1.1.1.23). Catalysed by histidinol dehydrogenase: MAB_2670c.
10. L-Histidinal <=> L-Histidine. L-Histidinal + H2O + NAD+ <=> L-Histidine + NADH + H+ (R01163, EC 1.1.1.23). Catalysed by histidinol dehydrogenase: MAB_2670c.

## C5 isoprenoid biosynthesis, non-mevalonate pathway (module M00096, complete in this genome)
1. D-Glyceraldehyde 3-phosphate + Pyruvate <=> 1-Deoxy-D-xylulose 5-phosphate. Pyruvate + D-Glyceraldehyde 3-phosphate <=> 1-Deoxy-D-xylulose 5-phosphate + CO2 (R05636, EC 2.2.1.7). Catalysed by 1-deoxy-D-xylulose-5-phosphate synthase: MAB_2990c.
2. 1-Deoxy-D-xylulose 5-phosphate <=> 2-C-Methyl-D-erythritol 4-phosphate. 2-C-Methyl-D-erythritol 4-phosphate + NADP+ <=> 1-Deoxy-D-xylulose 5-phosphate + NADPH + H+ (R05688, EC 1.1.1.267). Catalysed by 1-deoxy-D-xylulose-5-phosphate reductoisomerase: MAB_3171c.
3. 2-C-Methyl-D-erythritol 4-phosphate <=> 4-(Cytidine 5'-diphospho)-2-C-methyl-D-erythritol. 2-C-Methyl-D-erythritol 4-phosphate + CTP <=> 4-(Cytidine 5'-diphospho)-2-C-methyl-D-erythritol + Diphosphate (R05633, EC 2.7.7.60). Catalysed by 2-C-methyl-D-erythritol 4-phosphate cytidylyltransferase: MAB_0569.
4. 4-(Cytidine 5'-diphospho)-2-C-methyl-D-erythritol <=> 2-Phospho-4-(cytidine 5'-diphospho)-2-C-methyl-D-erythritol. 4-(Cytidine 5'-diphospho)-2-C-methyl-D-erythritol + ATP <=> 2-Phospho-4-(cytidine 5'-diphospho)-2-C-methyl-D-erythritol + ADP (R05634, EC 2.7.1.148). Catalysed by 4-diphosphocytidyl-2-C-methyl-D-erythritol kinase: MAB_1139.
5. 2-Phospho-4-(cytidine 5'-diphospho)-2-C-methyl-D-erythritol <=> 2-C-Methyl-D-erythritol 2,4-cyclodiphosphate. 2-Phospho-4-(cytidine 5'-diphospho)-2-C-methyl-D-erythritol <=> 2-C-Methyl-D-erythritol 2,4-cyclodiphosphate + CMP (R05637, EC 4.6.1.12). Catalysed by 2-C-methyl-D-erythritol 2,4-cyclodiphosphate synthase: MAB_0570.
6. 2-C-Methyl-D-erythritol 2,4-cyclodiphosphate <=> 1-Hydroxy-2-methyl-2-butenyl 4-diphosphate. 2-C-Methyl-D-erythritol 2,4-cyclodiphosphate + 2 Reduced ferredoxin <=> 1-Hydroxy-2-methyl-2-butenyl 4-diphosphate + H2O + 2 Oxidized ferredoxin (R08689, EC 1.17.7.1). Catalysed by (E)-4-hydroxy-3-methylbut-2-enyl-diphosphate synthase: MAB_3169c. Alternatively: 1-Hydroxy-2-methyl-2-butenyl 4-diphosphate + H2O + Oxidized flavodoxin <=> 2-C-Methyl-D-erythritol 2,4-cyclodiphosphate + Reduced flavodoxin (R10859, EC 1.17.7.3). Catalysed by (E)-4-hydroxy-3-methylbut-2-enyl-diphosphate synthase: MAB_3169c.
7. 1-Hydroxy-2-methyl-2-butenyl 4-diphosphate <=> Isopentenyl diphosphate. 1-Hydroxy-2-methyl-2-butenyl 4-diphosphate + 2 Reduced ferredoxin + 2 H+ <=> Isopentenyl diphosphate + 2 Oxidized ferredoxin + H2O (R05884, EC 1.17.7.4). Catalysed by 4-hydroxy-3-methylbut-2-en-1-yl diphosphate reductase: MAB_1257.
8. Isopentenyl diphosphate <=> Dimethylallyl diphosphate (R01123, EC 5.3.3.2). Catalysed by isopentenyl-diphosphate Delta-isomerase: MAB_3242.

## Siroheme biosynthesis, glutamyl-tRNA => siroheme (module M00846, complete in this genome)
1. L-Glutamyl-tRNA(Glu) <=> (S)-4-Amino-5-oxopentanoate. L-Glutamyl-tRNA(Glu) + NADPH + H+ <=> (S)-4-Amino-5-oxopentanoate + tRNA(Glu) + NADP+ (R04109, EC 1.2.1.70). Catalysed by glutamyl-tRNA reductase: MAB_3993c.
2. (S)-4-Amino-5-oxopentanoate <=> 5-Aminolevulinate. 5-Aminolevulinate <=> (S)-4-Amino-5-oxopentanoate (R02272, EC 5.4.3.8). Catalysed by glutamate-1-semialdehyde 2,1-aminomutase: MAB_3978c.
3. 5-Aminolevulinate <=> Porphobilinogen. 2 5-Aminolevulinate <=> Porphobilinogen + 2 H2O (R00036, EC 4.2.1.24). Catalysed by porphobilinogen synthase: MAB_3990c.
4. Porphobilinogen <=> Hydroxymethylbilane. 4 Porphobilinogen + H2O <=> Hydroxymethylbilane + 4 Ammonia (R00084, EC 2.5.1.61). Catalysed by hydroxymethylbilane synthase: MAB_3992c.
5. Hydroxymethylbilane <=> Uroporphyrinogen III. Hydroxymethylbilane <=> Uroporphyrinogen III + H2O (R03165, EC 4.2.1.75). Catalysed by uroporphyrinogen-III synthase: MAB_3520c; uroporphyrinogen III methyltransferase / synthase: MAB_3991c.
6. Uroporphyrinogen III <=> Precorrin 2. 2 S-Adenosyl-L-methionine + Uroporphyrinogen III <=> 2 S-Adenosyl-L-homocysteine + Precorrin 2 (R03194, EC 2.1.1.107). Catalysed by uroporphyrin-III C-methyltransferase / precorrin-2 dehydrogenase / sirohydrochlorin ferrochelatase: MAB_3143c; uroporphyrinogen III methyltransferase / synthase: MAB_3991c.
7. Precorrin 2 <=> Sirohydrochlorin. Precorrin 2 + NAD+ <=> Sirohydrochlorin + NADH + H+ (R03947, EC 1.3.1.76). Catalysed by uroporphyrin-III C-methyltransferase / precorrin-2 dehydrogenase / sirohydrochlorin ferrochelatase: MAB_3143c.
8. Sirohydrochlorin <=> Siroheme. Siroheme + 2 H+ <=> Fe2+ + Sirohydrochlorin (R02864, EC 4.99.1.4). Catalysed by uroporphyrin-III C-methyltransferase / precorrin-2 dehydrogenase / sirohydrochlorin ferrochelatase: MAB_3143c.

## Threonine biosynthesis, aspartate => homoserine => threonine (module M00018, complete in this genome)
1. L-Aspartate <=> 4-Phospho-L-aspartate. ATP + L-Aspartate <=> ADP + 4-Phospho-L-aspartate (R00480, EC 2.7.2.4). Catalysed by aspartate kinase: MAB_0343.
2. 4-Phospho-L-aspartate <=> L-Aspartate 4-semialdehyde. L-Aspartate 4-semialdehyde + Orthophosphate + NADP+ <=> 4-Phospho-L-aspartate + NADPH + H+ (R02291, EC 1.2.1.11). Catalysed by aspartate-semialdehyde dehydrogenase: MAB_0344.
3. L-Aspartate 4-semialdehyde <=> L-Homoserine. L-Homoserine + NAD+ <=> L-Aspartate 4-semialdehyde + NADH + H+ (R01773, EC 1.1.1.3). Catalysed by homoserine dehydrogenase: MAB_1435. Alternatively: L-Homoserine + NADP+ <=> L-Aspartate 4-semialdehyde + NADPH + H+ (R01775, EC 1.1.1.3). Catalysed by homoserine dehydrogenase: MAB_1435.
4. L-Homoserine <=> O-Phospho-L-homoserine. ATP + L-Homoserine <=> ADP + O-Phospho-L-homoserine (R01771, EC 2.7.1.39). Catalysed by homoserine kinase: MAB_1437.
5. O-Phospho-L-homoserine <=> L-Threonine. O-Phospho-L-homoserine + H2O <=> L-Threonine + Orthophosphate (R01466, EC 4.2.3.1). Catalysed by threonine synthase: MAB_1436.

## Ornithine-ammonia cycle (module M00978, complete in this genome)
1. Ammonia <=> L-Glutamine. ATP + L-Glutamate + Ammonia <=> ADP + Orthophosphate + L-Glutamine (R00253, EC 6.3.1.2). Catalysed by glutamine synthetase: MAB_1920, MAB_1933c.
2. L-Glutamine <=> Carbamoyl phosphate. 2 ATP + L-Glutamine + HCO3- + H2O <=> 2 ADP + Orthophosphate + L-Glutamate + Carbamoyl phosphate (R00575, EC 6.3.5.5). Catalysed by carbamoyl-phosphate synthase large subunit: MAB_2827c; carbamoyl-phosphate synthase small subunit: MAB_2828c.
3. Carbamoyl phosphate <=> L-Citrulline. Carbamoyl phosphate + L-Ornithine <=> Orthophosphate + L-Citrulline (R01398, EC 2.1.3.3). Catalysed by ornithine carbamoyltransferase: MAB_2340.
4. L-Citrulline <=> N-(L-Arginino)succinate. ATP + L-Citrulline + L-Aspartate <=> AMP + Diphosphate + N-(L-Arginino)succinate (R01954, EC 6.3.4.5). Catalysed by argininosuccinate synthase: MAB_2342.
5. N-(L-Arginino)succinate <=> L-Arginine. N-(L-Arginino)succinate <=> Fumarate + L-Arginine (R01086, EC 4.3.2.1). Catalysed by argininosuccinate lyase: MAB_2343.
6. L-Arginine <=> CO2 + Ammonia. L-Arginine + 2 H2O <=> L-Ornithine + CO2 + 2 Ammonia (R13308, EC 3.5.3.27). Catalysed by arginine dihydrolase: MAB_3840.

## Pantothenate biosynthesis, valine/L-aspartate => pantothenate (module M00119, complete in this genome)
1. L-Valine <=> 3-Methyl-2-oxobutanoic acid. Reaction R01214 (MAB_1950), as in step 5 of module M00019.
2. 3-Methyl-2-oxobutanoic acid <=> 2-Dehydropantoate. 5,10-Methylenetetrahydrofolate + 3-Methyl-2-oxobutanoic acid + H2O <=> Tetrahydrofolate + 2-Dehydropantoate (R01226, EC 2.1.2.11). Catalysed by 3-methyl-2-oxobutanoate hydroxymethyltransferase: MAB_1916c.
3. 2-Dehydropantoate <=> (R)-Pantoate. (R)-Pantoate + NADP+ <=> 2-Dehydropantoate + NADPH + H+ (R02472, EC 1.1.1.169). Catalysed by 2-dehydropantoate 2-reductase: MAB_2908c, MAB_3554.
4. New starting compound: L-Aspartate <=> beta-Alanine. L-Aspartate <=> beta-Alanine + CO2 (R00489, EC 4.1.1.11, 4.1.1.15). Catalysed by aspartate 1-decarboxylase: MAB_0542; glutamate decarboxylase: MAB_3740c.
5. (R)-Pantoate + beta-Alanine <=> Pantothenate. ATP + (R)-Pantoate + beta-Alanine <=> AMP + Diphosphate + Pantothenate (R02473, EC 6.3.2.1). Catalysed by pantoate--beta-alanine ligase: MAB_0541.

## Leucine biosynthesis, 2-oxoisovalerate => 2-oxoisocaproate (module M00432, complete in this genome)
1. 3-Methyl-2-oxobutanoic acid + Acetyl-CoA <=> alpha-Isopropylmalate. alpha-Isopropylmalate + CoA <=> Acetyl-CoA + 3-Methyl-2-oxobutanoic acid + H2O (R01213, EC 2.3.3.13). Catalysed by 2-isopropylmalate synthase: MAB_0337c, MAB_3553.
2. alpha-Isopropylmalate <=> (2R,3S)-3-Isopropylmalate. alpha-Isopropylmalate <=> 2-Isopropylmaleate + H2O (R03968, EC 4.2.1.33). Catalysed by 3-isopropylmalate/(R)-2-methylmalate dehydratase large subunit: MAB_3294c; 3-isopropylmalate/(R)-2-methylmalate dehydratase small subunit: MAB_3293c. Then: (2R,3S)-3-Isopropylmalate <=> 2-Isopropylmaleate + H2O (R04001, EC 4.2.1.33). Catalysed by 3-isopropylmalate/(R)-2-methylmalate dehydratase large subunit: MAB_3294c; 3-isopropylmalate/(R)-2-methylmalate dehydratase small subunit: MAB_3293c.
3. (2R,3S)-3-Isopropylmalate => 4-Methyl-2-oxopentanoate. (2R,3S)-3-Isopropylmalate + NAD+ <=> (2S)-2-Isopropyl-3-oxosuccinate + NADH + H+ (R04426, EC 1.1.1.85). Catalysed by 3-isopropylmalate dehydrogenase: MAB_3303c. Then: 4-Methyl-2-oxopentanoate + CO2 <=> (2S)-2-Isopropyl-3-oxosuccinate (R01652). Non-enzymatic.

## dTDP-L-Rha biosynthesis, Glc-1P => dTDP-L-Rha (module M00793, complete in this genome)
1. D-Glucose 1-phosphate <=> dTDP-glucose. dTTP + D-Glucose 1-phosphate <=> Diphosphate + dTDP-glucose (R02328, EC 2.7.7.24). Catalysed by glucose-1-phosphate thymidylyltransferase: MAB_4113.
2. dTDP-glucose <=> dTDP-4-oxo-6-deoxy-D-glucose. dTDP-glucose <=> dTDP-4-oxo-6-deoxy-D-glucose + H2O (R06513, EC 4.2.1.46). Catalysed by dTDP-glucose 4,6-dehydratase: MAB_3779.
3. dTDP-4-oxo-6-deoxy-D-glucose <=> dTDP-4-dehydro-beta-L-rhamnose (R06514, EC 5.1.3.13). Catalysed by dTDP-4-dehydrorhamnose 3,5-epimerase: MAB_3780.
4. dTDP-4-dehydro-beta-L-rhamnose <=> dTDP-L-rhamnose. dTDP-L-rhamnose + NADP+ <=> dTDP-4-dehydro-beta-L-rhamnose + NADPH + H+ (R02777, EC 1.1.1.133). Catalysed by dTDP-4-dehydrorhamnose reductase: MAB_3613c.

## C10-C20 isoprenoid biosynthesis, bacteria (module M00364, complete in this genome)
1. Dimethylallyl diphosphate + Isopentenyl diphosphate <=> Geranyl diphosphate. Dimethylallyl diphosphate + Isopentenyl diphosphate <=> Diphosphate + Geranyl diphosphate (R01658, EC 2.5.1.1). Catalysed by geranylgeranyl diphosphate synthase, type I: MAB_1992c.
2. Geranyl diphosphate + Isopentenyl diphosphate <=> trans,trans-Farnesyl diphosphate. Geranyl diphosphate + Isopentenyl diphosphate <=> Diphosphate + trans,trans-Farnesyl diphosphate (R02003, EC 2.5.1.10). Catalysed by geranylgeranyl diphosphate synthase, type I: MAB_1992c.
3. trans,trans-Farnesyl diphosphate + Isopentenyl diphosphate <=> Geranylgeranyl diphosphate. trans,trans-Farnesyl diphosphate + Isopentenyl diphosphate <=> Diphosphate + Geranylgeranyl diphosphate (R02061, EC 2.5.1.29). Catalysed by geranylgeranyl diphosphate synthase, type I: MAB_1992c.

## Kanosamine biosynthesis, glucose-6P => kanosamine (module M00877, complete in this genome)
1. D-Glucose 6-phosphate <=> 3-Dehydro-D-glucose 6-phosphate. D-Glucose 6-phosphate + NAD+ <=> 3-Dehydro-D-glucose 6-phosphate + NADH + H+ (R10519, EC 1.1.1.361). Catalysed by glucose-6-phosphate 3-dehydrogenase: MAB_2612.
2. 3-Dehydro-D-glucose 6-phosphate <=> Kanosamine 6-phosphate. Kanosamine 6-phosphate + 2-Oxoglutarate <=> 3-Dehydro-D-glucose 6-phosphate + L-Glutamate (R10698, EC 2.6.1.104). Catalysed by 3-dehydro-glucose-6-phosphate---glutamate transaminase: MAB_2610.
3. Kanosamine 6-phosphate <=> Kanosamine. Kanosamine 6-phosphate + H2O <=> Kanosamine + Orthophosphate (R10547, EC 3.1.3.92). Catalysed by kanosamine-6-phosphate phosphatase: MAB_2611.

## PQS (Pseudomonas quinolone signal) degradation, HHQ => PQS => anthranilate (module M01066, complete in this genome)
1. 2-Heptyl-4(1H)-quinolone <=> 2-Heptyl-3-hydroxy-quinolone. 2-Heptyl-4(1H)-quinolone + NADH + H+ + Oxygen <=> 2-Heptyl-3-hydroxy-quinolone + NAD+ + H2O (R10467, EC 1.14.13.182). Catalysed by 2-heptyl-3-hydroxy-4(1H)-quinolone synthase: MAB_0302.
2. 2-Heptyl-3-hydroxy-quinolone => N-Octanoylanthranilate. 2-Heptyl-3-hydroxy-quinolone + Oxygen <=> N-Octanoylanthranilate + CO (R13727, EC 1.13.11.-). Catalysed by 2-heptyl-3-hydroxy-4(1H)-quinolone dioxygenase: MAB_0303, MAB_4679.
3. N-Octanoylanthranilate => Anthranilate. N-Octanoylanthranilate + H2O <=> Anthranilate + Octanoic acid (R13728, EC 3.5.1.-). Catalysed by N-octanoylanthranilate hydrolase: MAB_0301.

## Ergothioneine biosynthesis, bacteria, histidine => ergothioneine (module M01062, complete in this genome)
1. L-Glutamate + L-Cysteine => gamma-L-Glutamyl-L-cysteine. ATP + L-Glutamate + L-Cysteine <=> ADP + Orthophosphate + gamma-L-Glutamyl-L-cysteine (R00894, EC 6.3.2.2). Catalysed by glutamate---cysteine ligase: MAB_0369.
2. New starting compound: L-Histidine => Hercynine. L-Histidine + 3 S-Adenosyl-L-methionine + H+ <=> Hercynine + 3 S-Adenosyl-L-homocysteine (R01169, EC 2.1.1.44). Catalysed by L-histidine Nalpha-methyltransferase: MAB_0372.
3. gamma-L-Glutamyl-L-cysteine + Hercynine => gamma-L-Glutamyl-S-(hercyn-2-yl)-L-cysteine S-oxide. Hercynine + gamma-L-Glutamyl-L-cysteine + Oxygen <=> gamma-L-Glutamyl-S-(hercyn-2-yl)-L-cysteine S-oxide + H2O (R11013, EC 1.14.99.50). Catalysed by gamma-glutamyl hercynylcysteine S-oxide synthase: MAB_0370.
4. gamma-L-Glutamyl-S-(hercyn-2-yl)-L-cysteine S-oxide => S-(Hercyn-2-yl)-L-cysteine S-oxide. gamma-L-Glutamyl-S-(hercyn-2-yl)-L-cysteine S-oxide + H2O <=> S-(Hercyn-2-yl)-L-cysteine S-oxide + L-Glutamate (R11021, EC 3.5.1.118). Catalysed by gamma-glutamyl hercynylcysteine S-oxide hydrolase: MAB_0371.
5. S-(Hercyn-2-yl)-L-cysteine S-oxide => Ergothioneine. S-(Hercyn-2-yl)-L-cysteine S-oxide + Reduced acceptor <=> Ergothioneine + Pyruvate + Ammonia + Acceptor (R11023, EC 4.4.1.36). Catalysed by hercynylcysteine S-oxide lyase: MAB_0373.

## Heme biosynthesis, plants and bacteria, glutamate => heme (module M00121, partly present)
1. L-Glutamate <=> L-Glutamyl-tRNA(Glu). tRNA(Glu) + L-Glutamate + ATP <=> L-Glutamyl-tRNA(Glu) + Diphosphate + AMP (R05578, EC 6.1.1.17). Catalysed by glutamyl-tRNA synthetase: MAB_0278c, MAB_3298c.
2. L-Glutamyl-tRNA(Glu) <=> (S)-4-Amino-5-oxopentanoate. Reaction R04109 (MAB_3993c), as in step 1 of module M00846.
3. (S)-4-Amino-5-oxopentanoate <=> 5-Aminolevulinate. Reaction R02272 (MAB_3978c), as in step 2 of module M00846.
4. 5-Aminolevulinate <=> Porphobilinogen. Reaction R00036 (MAB_3990c), as in step 3 of module M00846.
5. Porphobilinogen <=> Hydroxymethylbilane. Reaction R00084 (MAB_3992c), as in step 4 of module M00846.
6. Hydroxymethylbilane <=> Uroporphyrinogen III. Reaction R03165 (MAB_3520c, MAB_3991c), as in step 5 of module M00846.
7. Uroporphyrinogen III <=> Coproporphyrinogen III. Uroporphyrinogen III <=> Coproporphyrinogen III + 4 CO2 (R03197, EC 4.1.1.37). Catalysed by uroporphyrinogen decarboxylase: MAB_2986c.
8. Coproporphyrinogen III <=> Protoporphyrinogen IX. Reaction R03220 or R06895. No gene is listed for this step.
9. Protoporphyrinogen IX <=> Protoporphyrin. Protoporphyrinogen IX + 3 Oxygen <=> Protoporphyrin + 3 Hydrogen peroxide (R03222, EC 1.3.3.4). Catalysed by protoporphyrinogen/coproporphyrinogen III oxidase: MAB_2985c.
10. Protoporphyrin <=> Heme. Protoporphyrin + Fe2+ <=> Heme + 2 H+ (R00310, EC 4.98.1.1). Catalysed by protoporphyrin/coproporphyrin ferrochelatase: MAB_2721c.

## Riboflavin biosynthesis, plants and bacteria, GTP => riboflavin/FMN/FAD (module M00125, partly present)
1. GTP <=> 2,5-Diamino-6-(5-phospho-D-ribosylamino)pyrimidin-4(3H)-one. GTP + 4 H2O <=> Formate + 2,5-Diamino-6-(5-phospho-D-ribosylamino)pyrimidin-4(3H)-one + 2 Orthophosphate (R00425, EC 3.5.4.25). Catalysed by 3,4-dihydroxy 2-butanone 4-phosphate synthase / GTP cyclohydrolase II: MAB_2796c.
2. 2,5-Diamino-6-(5-phospho-D-ribosylamino)pyrimidin-4(3H)-one <=> 5-Amino-6-(5'-phosphoribosylamino)uracil. 2,5-Diamino-6-(5-phospho-D-ribosylamino)pyrimidin-4(3H)-one + H2O <=> 5-Amino-6-(5'-phosphoribosylamino)uracil + Ammonia (R03459, EC 3.5.4.26). Catalysed by diaminohydroxyphosphoribosylaminopyrimidine deaminase / 5-amino-6-(5-phosphoribosylamino)uracil reductase: MAB_2808c.
3. 5-Amino-6-(5'-phosphoribosylamino)uracil <=> 5-Amino-6-(5'-phospho-D-ribitylamino)uracil. 5-Amino-6-(5'-phospho-D-ribitylamino)uracil + NADP+ <=> 5-Amino-6-(5'-phosphoribosylamino)uracil + NADPH + H+ (R03458, EC 1.1.1.193). Catalysed by diaminohydroxyphosphoribosylaminopyrimidine deaminase / 5-amino-6-(5-phosphoribosylamino)uracil reductase: MAB_2808c.
4. 5-Amino-6-(5'-phospho-D-ribitylamino)uracil <=> 5-Amino-6-(1-D-ribitylamino)uracil. Reaction R07280. No gene is listed for this step.
5. New starting compound: D-Ribulose 5-phosphate <=> L-3,4-Dihydroxybutan-2-one 4-phosphate. D-Ribulose 5-phosphate <=> L-3,4-Dihydroxybutan-2-one 4-phosphate + Formate (R07281, EC 4.1.99.12). Catalysed by 3,4-dihydroxy 2-butanone 4-phosphate synthase / GTP cyclohydrolase II: MAB_2796c.
6. 5-Amino-6-(1-D-ribitylamino)uracil + L-3,4-Dihydroxybutan-2-one 4-phosphate <=> 6,7-Dimethyl-8-(D-ribityl)lumazine. 5-Amino-6-(1-D-ribitylamino)uracil + L-3,4-Dihydroxybutan-2-one 4-phosphate <=> 6,7-Dimethyl-8-(D-ribityl)lumazine + 2 H2O + Orthophosphate (R04457, EC 2.5.1.78). Catalysed by 6,7-dimethyl-8-ribityllumazine synthase: MAB_2795c.
7. 6,7-Dimethyl-8-(D-ribityl)lumazine <=> Riboflavin. 2 6,7-Dimethyl-8-(D-ribityl)lumazine <=> Riboflavin + 5-Amino-6-(1-D-ribitylamino)uracil (R00066, EC 2.5.1.9). Catalysed by riboflavin synthase: MAB_2797c.
8. Riboflavin <=> FMN. ATP + Riboflavin <=> ADP + FMN (R00549, EC 2.7.1.26). Catalysed by riboflavin kinase / FMN adenylyltransferase: MAB_3109c.
9. FMN <=> FAD. ATP + FMN <=> Diphosphate + FAD (R00161, EC 2.7.7.2). Catalysed by riboflavin kinase / FMN adenylyltransferase: MAB_3109c.

## Menaquinone biosynthesis, chorismate (+ polyprenyl-PP) => menaquinol (module M00116, partly present)
1. Chorismate <=> Isochorismate (R01717, EC 5.4.4.2). Catalysed by isochorismate synthase: MAB_3535.
2. Isochorismate <=> 2-Succinyl-5-enolpyruvyl-6-hydroxy-3-cyclohexene-1-carboxylate. Isochorismate + 2-Oxoglutarate <=> 2-Succinyl-5-enolpyruvyl-6-hydroxy-3-cyclohexene-1-carboxylate + CO2 (R08165, EC 2.2.1.9). Catalysed by 2-succinyl-5-enolpyruvyl-6-hydroxy-3-cyclohexene-1-carboxylate synthase: MAB_3933c.
3. 2-Succinyl-5-enolpyruvyl-6-hydroxy-3-cyclohexene-1-carboxylate <=> (1R,6R)-6-Hydroxy-2-succinylcyclohexa-2,4-diene-1-carboxylate. Reaction R08166. No gene is listed for this step.
4. (1R,6R)-6-Hydroxy-2-succinylcyclohexa-2,4-diene-1-carboxylate <=> 2-Succinylbenzoate. 2-Succinylbenzoate + H2O <=> (1R,6R)-6-Hydroxy-2-succinylcyclohexa-2,4-diene-1-carboxylate (R04031, EC 4.2.1.113). Catalysed by o-succinylbenzoate synthase: MAB_3935c.
5. 2-Succinylbenzoate <=> 2-Succinylbenzoyl-CoA. ATP + 2-Succinylbenzoate + CoA <=> AMP + Diphosphate + 2-Succinylbenzoyl-CoA (R04030, EC 6.2.1.26). Catalysed by o-succinylbenzoate---CoA ligase: MAB_3952.
6. 2-Succinylbenzoyl-CoA <=> 1,4-Dihydroxy-2-naphthoyl-CoA. 2-Succinylbenzoyl-CoA <=> 1,4-Dihydroxy-2-naphthoyl-CoA + H2O (R07263, EC 4.1.3.36). Catalysed by naphthoate synthase: MAB_3945.
7. 1,4-Dihydroxy-2-naphthoyl-CoA <=> 1,4-Dihydroxy-2-naphthoate. 1,4-Dihydroxy-2-naphthoyl-CoA + H2O <=> 1,4-Dihydroxy-2-naphthoate + CoA (R07262, EC 3.1.2.28). Catalysed by 1,4-dihydroxy-2-naphthoyl-CoA hydrolase: MAB_2418.
8. 1,4-Dihydroxy-2-naphthoate + all-trans-Polyprenyl diphosphate <=> Demethylmenaquinol. all-trans-Polyprenyl diphosphate + 1,4-Dihydroxy-2-naphthoate <=> Demethylmenaquinol + Diphosphate + CO2 (R10757, EC 2.5.1.74). Catalysed by 1,4-dihydroxy-2-naphthoate polyprenyltransferase: MAB_3958.
9. Demethylmenaquinol <=> Menaquinol. Demethylmenaquinol + S-Adenosyl-L-methionine <=> Menaquinol + S-Adenosyl-L-homocysteine (R09736, EC 2.1.1.163). Catalysed by demethylmenaquinone methyltransferase / 2-methoxy-6-polyprenyl-1,4-benzoquinol methylase: MAB_3930c.

## Lysine biosynthesis, DAP aminotransferase pathway, aspartate => lysine (module M00527, partly present)
1. L-Aspartate <=> 4-Phospho-L-aspartate. Reaction R00480 (MAB_0343), as in step 1 of module M00018.
2. 4-Phospho-L-aspartate <=> L-Aspartate 4-semialdehyde. Reaction R02291 (MAB_0344), as in step 2 of module M00018.
3. L-Aspartate 4-semialdehyde <=> (2S,4S)-4-Hydroxy-2,3,4,5-tetrahydrodipicolinate. L-Aspartate 4-semialdehyde + Pyruvate <=> (2S,4S)-4-Hydroxy-2,3,4,5-tetrahydrodipicolinate + H2O (R10147, EC 4.3.3.7). Catalysed by 4-hydroxy-tetrahydrodipicolinate synthase: MAB_1047c, MAB_3084c.
4. (2S,4S)-4-Hydroxy-2,3,4,5-tetrahydrodipicolinate <=> 2,3,4,5-Tetrahydrodipicolinate. 2,3,4,5-Tetrahydrodipicolinate + NAD+ + H2O <=> (2S,4S)-4-Hydroxy-2,3,4,5-tetrahydrodipicolinate + NADH + H+ (R04198, EC 1.17.1.8). Catalysed by 4-hydroxy-tetrahydrodipicolinate reductase: MAB_0727, MAB_3096c. Alternatively: 2,3,4,5-Tetrahydrodipicolinate + NADP+ + H2O <=> (2S,4S)-4-Hydroxy-2,3,4,5-tetrahydrodipicolinate + NADPH + H+ (R04199, EC 1.17.1.8). Catalysed by 4-hydroxy-tetrahydrodipicolinate reductase: MAB_0727, MAB_3096c.
5. 2,3,4,5-Tetrahydrodipicolinate <=> LL-2,6-Diaminoheptanedioate. Reaction R07613. No gene is listed for this step.
6. LL-2,6-Diaminoheptanedioate <=> meso-2,6-Diaminoheptanedioate (R02735, EC 5.1.1.7). Catalysed by diaminopimelate epimerase: MAB_3043c.
7. meso-2,6-Diaminoheptanedioate <=> L-Lysine. meso-2,6-Diaminoheptanedioate <=> L-Lysine + CO2 (R00451, EC 4.1.1.20). Catalysed by diaminopimelate decarboxylase: MAB_1156c, MAB_1434.

## Shikimate pathway, phosphoenolpyruvate + erythrose-4P => chorismate (module M00022, partly present)
1. Phosphoenolpyruvate + D-Erythrose 4-phosphate <=> 2-Dehydro-3-deoxy-D-arabino-heptonate 7-phosphate. Phosphoenolpyruvate + D-Erythrose 4-phosphate + H2O <=> 2-Dehydro-3-deoxy-D-arabino-heptonate 7-phosphate + Orthophosphate (R01826, EC 2.5.1.54). Catalysed by 3-deoxy-7-phosphoheptulonate synthase: MAB_0295, MAB_1987.
2. 2-Dehydro-3-deoxy-D-arabino-heptonate 7-phosphate <=> 3-Dehydroquinate. 2-Dehydro-3-deoxy-D-arabino-heptonate 7-phosphate <=> 3-Dehydroquinate + Orthophosphate (R03083, EC 4.2.3.4). Catalysed by 3-dehydroquinate synthase: MAB_2841c.
3. 3-Dehydroquinate <=> 3-Dehydroshikimate. 3-Dehydroquinate <=> 3-Dehydroshikimate + H2O (R03084, EC 4.2.1.10). Catalysed by 3-dehydroquinate dehydratase II: MAB_2840c.
4. 3-Dehydroshikimate <=> Shikimate. Reaction R02413. No gene is listed for this step.
5. Shikimate <=> Shikimate 3-phosphate. ATP + Shikimate <=> ADP + Shikimate 3-phosphate (R02412, EC 2.7.1.71). Catalysed by shikimate kinase: MAB_2842c.
6. Shikimate 3-phosphate <=> 5-O-(1-Carboxyvinyl)-3-phosphoshikimate. Phosphoenolpyruvate + Shikimate 3-phosphate <=> Orthophosphate + 5-O-(1-Carboxyvinyl)-3-phosphoshikimate (R03460, EC 2.5.1.19). Catalysed by 3-phosphoshikimate 1-carboxyvinyltransferase: MAB_3546.
7. 5-O-(1-Carboxyvinyl)-3-phosphoshikimate <=> Chorismate. 5-O-(1-Carboxyvinyl)-3-phosphoshikimate <=> Chorismate + Orthophosphate (R01714, EC 4.2.3.5). Catalysed by chorismate synthase: MAB_2843c.

## Tryptophan biosynthesis, chorismate => tryptophan (module M00023, partly present)
1. Chorismate <=> Anthranilate. Chorismate + Ammonia <=> Anthranilate + Pyruvate + H2O (R00985, EC 4.1.3.27). Catalysed by anthranilate synthase component I: MAB_2647c. Alternatively: Chorismate + L-Glutamine <=> Anthranilate + Pyruvate + L-Glutamate (R00986, EC 4.1.3.27). Catalysed by anthranilate synthase component I: MAB_2647c.
2. Anthranilate <=> N-(5-Phospho-D-ribosyl)anthranilate. N-(5-Phospho-D-ribosyl)anthranilate + Diphosphate <=> Anthranilate + 5-Phospho-alpha-D-ribose 1-diphosphate (R01073, EC 2.4.2.18). Catalysed by anthranilate phosphoribosyltransferase: MAB_1970.
3. N-(5-Phospho-D-ribosyl)anthranilate <=> 1-(2-Carboxyphenylamino)-1-deoxy-D-ribulose 5-phosphate (R03509, EC 5.3.1.24). Catalysed by phosphoribosyl isomerase A: MAB_2666c.
4. 1-(2-Carboxyphenylamino)-1-deoxy-D-ribulose 5-phosphate <=> Indoleglycerol phosphate. 1-(2-Carboxyphenylamino)-1-deoxy-D-ribulose 5-phosphate <=> Indoleglycerol phosphate + CO2 + H2O (R03508, EC 4.1.1.48). Catalysed by indole-3-glycerol phosphate synthase: MAB_2645c.
5. Indoleglycerol phosphate <=> L-Tryptophan. L-Serine + Indoleglycerol phosphate <=> L-Tryptophan + D-Glyceraldehyde 3-phosphate + H2O (R02722, EC 4.2.1.20). Catalysed by tryptophan synthase alpha chain: MAB_2643c; tryptophan synthase beta chain: MAB_2644c.

## Glyoxylate cycle (module M00012, partly present)
1. Acetyl-CoA + Oxaloacetate <=> Citrate. Citrate + CoA <=> Acetyl-CoA + H2O + Oxaloacetate (R00351, EC 2.3.3.1, 2.3.3.5). Catalysed by citrate synthase: MAB_0932c, MAB_0944, MAB_4619.
2. Citrate <=> cis-Aconitate. Citrate <=> cis-Aconitate + H2O (R01325, EC 4.2.1.3). Catalysed by aconitate hydratase: MAB_2730.
3. cis-Aconitate <=> Isocitrate. Isocitrate <=> cis-Aconitate + H2O (R01900, EC 4.2.1.3). Catalysed by aconitate hydratase: MAB_2730.
4. Isocitrate <=> Glyoxylate. Isocitrate <=> Succinate + Glyoxylate (R00479, EC 4.1.3.1). Catalysed by isocitrate/methylisocitrate lyase: MAB_4095c.
5. Acetyl-CoA + Glyoxylate <=> (S)-Malate. (S)-Malate + CoA <=> Acetyl-CoA + H2O + Glyoxylate (R00472, EC 2.3.3.9). Catalysed by malate synthase: MAB_2409c.
6. (S)-Malate <=> Oxaloacetate. Reaction R00342. No gene is listed for this step.

## Phenylalanine biosynthesis, chorismate => phenylpyruvate => phenylalanine (module M00024, partly present)
1. Chorismate <=> Prephenate (R01715, EC 5.4.99.5). Catalysed by chorismate mutase: MAB_1053c.
2. Prephenate <=> Phenylpyruvate. Prephenate <=> Phenylpyruvate + H2O + CO2 (R01373, EC 4.2.1.51). Catalysed by prephenate dehydratase: MAB_0132.
